Pathway: Benzoate degradation - Desulfuromonas sp. AOP6
KEGG pathway dep00362
Organism: Desulfuromonas sp. AOP6 (Prokaryotes > Bacteria > Thermodesulfobacteriota > Desulfuromonas)
The steps and any description are KEGG's general ones. This genome's genes are matched to them by orthology.
Class: Metabolism > Xenobiotics biodegradation and metabolism

## Reactions
* 2-Hydroxymuconate <=> gamma-Oxalocrotonate (R03966, EC 5.3.2.6). Catalysed by 4-oxalocrotonate tautomerase: AOP6_0235, AOP6_0996.
* 3-Oxoadipyl-CoA => Succinyl-CoA + Acetyl-CoA. Succinyl-CoA + Acetyl-CoA <=> CoA + 3-Oxoadipyl-CoA (R00829, EC 2.3.1.16). Catalysed by acetyl-CoA acyltransferase: AOP6_0868.
* 3-Hydroxypimeloyl-CoA => 3-Oxopimeloyl-CoA. 3-Hydroxypimeloyl-CoA + NAD+ <=> 3-Oxopimeloyl-CoA + NADH + H+ (R05305, EC 1.1.1.35). Catalysed by 3-hydroxyacyl-CoA dehydrogenase / enoyl-CoA hydratase / 3-hydroxybutyryl-CoA epimerase: fadJ (AOP6_2140); 3-hydroxyacyl-CoA dehydrogenase: AOP6_0867.
* 3-Oxopimeloyl-CoA => Glutaryl-CoA. 3-Oxopimeloyl-CoA + CoA <=> Glutaryl-CoA + Acetyl-CoA (R05586, EC 2.3.1.16). Catalysed by acetyl-CoA acyltransferase: AOP6_0868.
* Crotonoyl-CoA => (S)-3-Hydroxybutanoyl-CoA. (S)-3-Hydroxybutanoyl-CoA <=> Crotonoyl-CoA + H2O (R03026, EC 4.2.1.17). Catalysed by 3-hydroxyacyl-CoA dehydrogenase / enoyl-CoA hydratase / 3-hydroxybutyryl-CoA epimerase: fadJ.
* (S)-3-Hydroxybutanoyl-CoA => Acetoacetyl-CoA. (S)-3-Hydroxybutanoyl-CoA + NADP+ <=> Acetoacetyl-CoA + NADPH + H+ (R01976, EC 1.1.1.157). Catalysed by 3-hydroxybutyryl-CoA dehydrogenase: AOP6_1746.
* Acetoacetyl-CoA => Acetyl-CoA. 2 Acetyl-CoA <=> CoA + Acetoacetyl-CoA (R00238, EC 2.3.1.16, 2.3.1.9). Catalysed by acetyl-CoA C-acetyltransferase: yfcY (AOP6_1447), atoB (AOP6_1747); acetyl-CoA acyltransferase: AOP6_0868.
